Fructose and mannose metabolism in an organism or community that the file does not name
Subsystem of bifermentans_gapfilled_from_cdiff_metabolomics_qc (Massachusetts-Host-Microbiome-Center/nmr-cdiff), a genome-scale metabolic model of an organism or community that the file does not name. It holds 4 reactions.
The model file names no subsystems; reactions are grouped by the subsystem or pathway that their identifiers have in BiGG, VMH, KEGG or MetaCyc, so a group may be only a fragment of its pathway.

- L-Sorbose + Protein N-pros-phosphohistidine ⇌ L-Sorbose 1P + Protein histidine in the cytosol. Protein-N(pai)-phosphohistidine:sugar N(pai)-phosphotransferase (EC 2.7.1.69), no gene assigned.
- ATP + D-fructose-1-phosphate → ADP + H+ + D-fructose-1,6-bisphosphate in the cytosol. ATP:D-fructose-1-phosphate 6-phosphotransferase (EC 2.7.1.56), no gene assigned.
- D-fructose-1-phosphate ⇌ Glycerone-phosphate + D-Glyceraldehyde in the cytosol. D-Fructose 1-phosphate D-glyceraldehyde-3-phosphate-lyase (EC 4.1.2.13), no gene assigned.
- D-mannose-6-phosphate ⇌ D-Mannose1-phosphate in the cytosol. D-Mannose 6-phosphate 1,6-phosphomutase (EC 5.4.2.8), no gene assigned.